One subsystem of iEcun (maureencarey/paradigm), a genome-scale metabolic model of an organism or community that the file does not name: 7 reactions and 4 genes.
The model file names no subsystems; reactions are grouped by the subsystem or pathway that their identifiers have in BiGG, VMH, KEGG or MetaCyc, so a group may be only a fragment of its pathway.

- ATP + IDP -> ADP + ITP in the cytoplasm. Nucleoside diphosphate kinase  ATPIDP (EC 2.7.4.6), no gene assigned. Rhea 30348, 30349; KEGG R00722; MetaNetX MNXR101941.
- GTP -> 3',5'-Cyclic GMP + H+ + Diphosphate in the cytoplasm. Guanylate cyclase (EC 4.6.1.1, 4.6.1.2), encoded by AEWD_090480 or AEWD_111150. Rhea 13668, 13667; KEGG R00434; MetaNetX MNXR100463.
- 3',5'-Cyclic GMP + H2O -> GMP in the cytoplasm. Guanosine 3',5'-cyclic phosphate 5'-nucleotidohydrolase (EC 3.1.4.17, 3.1.4.35), encoded by AEWD_030020. Rhea 16960, 16958; KEGG R01234; MetaNetX MNXR100078.
- DGDP + H+ + Phosphoenolpyruvate -> DGTP + Pyruvate in the cytoplasm. DGTP:pyruvate 2-O-phosphotransferase, cytosol (EC 2.7.1.40), encoded by AEWD_090670. Rhea 30791, 30792; KEGG R01858; MetaNetX MNXR95613.
- ATP + GDP + H+ -> ADP + GTP in the cytoplasm. ATP:GDP phosphotransferase, mitochondria (EC 2.7.4.6), no gene assigned. Rhea 27688, 27687; KEGG R00330; MetaNetX MNXR96119.
- ATP + DGDP + H+ -> ADP + DGTP in the cytoplasm. ATP:dGDP phosphotransferase, mitochondria (EC 2.7.4.6), no gene assigned. Rhea 27691, 27692; KEGG R01857; MetaNetX MNXR96118.
- Allantoin + H2O + H+ -> Allantoate in the cytoplasm. (S)(+)-allantoin amidohydrolase (EC 3.5.2.5), no gene assigned. Rhea 30822, 30820; MetaNetX MNXR95769.

Genes: AEWD_030020, AEWD_090480, AEWD_111150, AEWD_090670

Subsystem: Purine metabolism